1496.3076.PATRIC.KEGGprot.bhi (csbl/cdifficile_diet_interactions): Ascorbate and aldarate metabolism
Organism: an organism or community that the file does not name
5 reactions and 15 genes.
The model file names no subsystems; reactions are grouped by the subsystem or pathway that their identifiers have in BiGG, VMH, KEGG or MetaCyc, so a group may be only a fragment of its pathway.
Gene identifiers with a prefix, such as cdc:CD196_2392, appear to be sequence matches in KEGG and can belong to other species.

1. rxn07486, EC 2.7.1.69
   L-Ascorbate + Protein N-pros-phosphohistidine <-> L-Ascorbate 6-phosphate + Protein histidine  (cytosol)
   Genes: cdc:CD196_2392 or cdf:CD630_25550 or cdf:CD630_36290 or bcir:C2I06_15950 or dpm:FNV33_02195 or jpo:G7058_03720 or stb:SGPB_1907 or pih:UB51_09680 or cdf:CD630_36300 or blh:BaLi_c05120 or crn:CAR_c15250

2. L-Galactose:Nad+ 1-Oxidoreductase, EC 1.1.1.122, 1.1.1.316
   L-Galactose + NAD <-> L-Galactono-1,4-lactone + NADH + H+  (cytosol)
   Genes: pbk:Back11_08380 or rxy:Rxyl_3006

3. 5-Dehydro-4-deoxy-D-glucarate tartronate-semialdehyde-lyase, EC 4.1.2.20
   5-Dehydro-4-deoxy-D-glucarate <-> Pyruvate + Tartronate semialdehyde  (cytosol)
   Genes: cdc:CD196_1881

4. rxn02346, EC 4.1.2.20
   Pyruvate + Tartronate semialdehyde <-> 2-Dehydro-3-deoxy-D-glucarate  (cytosol)
   Genes: cdc:CD196_1881

5. D-Glucuronolactone:NAD+ oxidoreductase, EC 1.2.1.3
   Glucurone + 2 H2O + NAD <-> D-Glucarate + NADH + 3 H+  (cytosol)
   Genes: cdc:CD196_2070